A KEGG organism pathway
Organism: Limnohabitans sp. INBF002 (Prokaryotes > Bacteria > Betaproteobacteria > Limnohabitans)
Derived from the reference map by orthology, which does not show that the pathway is active here.
Only part of this genome's gene assignments is listed here. (part 4 of 5)

Reaction sequence 52 (genes listed for only part of it)
Step 3: Precursor Z <=> Molybdopterin. Precursor Z + 2 Thiocarboxy-[sulfur-carrier protein] <=> Molybdopterin + 2 Sulfur-carrier protein (R09395, EC 2.8.1.12). Catalysed by molybdopterin synthase catalytic subunit: moaE (LINBF2_09560).
Step 4: Molybdopterin <=> Adenylated molybdopterin. ATP + Molybdopterin <=> Diphosphate + Adenylated molybdopterin (R09726, EC 2.7.7.75). Catalysed by molybdopterin adenylyltransferase: mogA (LINBF2_07590).
Step 5: Adenylated molybdopterin <=> Molybdoenzyme molybdenum cofactor. Reaction R09735.

Reaction sequence 53 (genes listed for only part of it)
Step 1: Tetrahydrofolate <=> 5,10-Methylenetetrahydrofolate. 5,10-Methylenetetrahydrofolate + Glycine + H2O <=> Tetrahydrofolate + L-Serine (R00945, EC 2.1.2.1). Catalysed by glycine hydroxymethyltransferase: glyA (LINBF2_16800).
Step 2: 5,10-Methylenetetrahydrofolate <=> 5,10-Methenyltetrahydrofolate. 5,10-Methylenetetrahydrofolate + NADP+ <=> 5,10-Methenyltetrahydrofolate + NADPH (R01220, EC 1.5.1.5). Catalysed by methylenetetrahydrofolate dehydrogenase (NADP+) / methenyltetrahydrofolate cyclohydrolase: folD (LINBF2_11490).
Step 3: 5,10-Methenyltetrahydrofolate <=> 10-Formyltetrahydrofolate. 5,10-Methenyltetrahydrofolate + H2O <=> 10-Formyltetrahydrofolate + H+ (R01655, EC 3.5.4.9). Catalysed by methylenetetrahydrofolate dehydrogenase (NADP+) / methenyltetrahydrofolate cyclohydrolase: folD.
Step 4: 10-Formyltetrahydrofolate <=> Tetrahydrofolate. Reaction R00943.

Reaction sequence 54 (genes listed for only part of it)
Step 1: Dimethylallyl diphosphate + Isopentenyl diphosphate <=> Geranyl diphosphate. Dimethylallyl diphosphate + Isopentenyl diphosphate <=> Diphosphate + Geranyl diphosphate (R01658, EC 2.5.1.1). Catalysed by farnesyl diphosphate synthase: ispA (LINBF2_17820).
Step 2: Geranyl diphosphate + Isopentenyl diphosphate <=> trans,trans-Farnesyl diphosphate. Geranyl diphosphate + Isopentenyl diphosphate <=> Diphosphate + trans,trans-Farnesyl diphosphate (R02003, EC 2.5.1.10). Catalysed by farnesyl diphosphate synthase: ispA.
Step 3: trans,trans-Farnesyl diphosphate + Isopentenyl diphosphate <=> Geranylgeranyl diphosphate. Reaction R02061.

Reaction sequence 55 (genes listed for only part of it)
Step 1: L-Methionine <=> S-Adenosyl-L-methionine. Orthophosphate + Diphosphate + S-Adenosyl-L-methionine <=> ATP + L-Methionine + H2O (R00177, EC 2.5.1.6). Catalysed by S-adenosylmethionine synthetase: metK (LINBF2_22630).
Step 2: S-Adenosyl-L-methionine <=> S-Adenosyl-L-homocysteine. Reaction R04858.
Step 3: S-Adenosyl-L-homocysteine <=> L-Homocysteine. S-Adenosyl-L-homocysteine + H2O <=> Adenosine + L-Homocysteine (R00192, EC 3.13.2.1). Catalysed by adenosylhomocysteinase: acyH (LINBF2_22890).
Step 4: L-Serine + L-Homocysteine <=> L-Cystathionine. Reaction R01290.

Further reactions
  3-Hydroxypropionyl-CoA <=> Propenoyl-CoA. 3-Hydroxypropionyl-CoA <=> Propenoyl-CoA + H2O (R03045, EC 4.2.1.17). Catalysed by enoyl-CoA hydratase: paaF_1.
  Acetoacetyl-CoA <=> (R)-3-Hydroxybutanoyl-CoA. (R)-3-Hydroxybutanoyl-CoA + NADP+ <=> Acetoacetyl-CoA + NADPH + H+ (R01977, EC 1.1.1.36). Catalysed by acetoacetyl-CoA reductase: phbB-1 (LINBF2_09780).
  2-Oxoglutarate <=> L-Glutamate. L-Glutamate + NADP+ + H2O <=> 2-Oxoglutarate + Ammonia + NADPH + H+ (R00248, EC 1.4.1.13). Catalysed by glutamate synthase (NADPH) large chain: glt1 (LINBF2_22420); glutamate synthase (NADPH) small chain: gltD (LINBF2_22410).
  D-Erythrose 4-phosphate + Glycerone phosphate <=> Sedoheptulose 1,7-bisphosphate. Sedoheptulose 1,7-bisphosphate <=> Glycerone phosphate + D-Erythrose 4-phosphate (R01829, EC 4.1.2.13). Catalysed by fructose-bisphosphate aldolase, class II: cbbA.
  4-Methylthio-2-oxobutanoic acid <=> L-Methionine. 4-Methylthio-2-oxobutanoic acid + L-Glutamate <=> L-Methionine + 2-Oxoglutarate (R07396, EC 2.6.1.57). Catalysed by aromatic-amino-acid transaminase: tyrB-2.
  Uroporphyrinogen III <=> Precorrin 2. 2 S-Adenosyl-L-methionine + Uroporphyrinogen III <=> 2 S-Adenosyl-L-homocysteine + Precorrin 2 (R03194, EC 2.1.1.107). Catalysed by uroporphyrin-III C-methyltransferase: LINBF2_09080.
  5-Oxopentanoate <=> Glutarate. 5-Oxopentanoate + NAD+ + H2O <=> Glutarate + NADH + H+ (R02401, EC 1.2.1.20). Catalysed by succinate-semialdehyde dehydrogenase / glutarate-semialdehyde dehydrogenase: gabG (LINBF2_08720).
  Glutaryl-CoA <=> Crotonoyl-CoA. Glutaryl-CoA + Electron-transferring flavoprotein <=> Crotonoyl-CoA + Reduced electron-transferring flavoprotein + CO2 (R02488, EC 1.3.8.6). Catalysed by glutaryl-CoA dehydrogenase: gcdH (LINBF2_15540).
  L-2-Aminoadipate <=> 2-Oxoadipate. L-2-Aminoadipate + 2-Oxoglutarate <=> 2-Oxoadipate + L-Glutamate (R01939, EC 2.6.1.39). Catalysed by 2-aminoadipate transaminase: LINBF2_08520.
  Glycolate + Oxygen <=> Glyoxylate + Hydrogen peroxide (R00475, EC 1.1.3.15). Catalysed by glycolate dehydrogenase FAD-linked subunit: glcD (LINBF2_01810); glycolate dehydrogenase FAD-binding subunit: glcE (LINBF2_00470); glycolate dehydrogenase iron-sulfur subunit: glcF (LINBF2_00480).
  Glyoxylate + L-Glutamate <=> 2-Oxoglutarate + Glycine. Glycine + 2-Oxoglutarate <=> Glyoxylate + L-Glutamate (R00372, EC 2.6.1.-). Catalysed by 2-aminoadipate transaminase: LINBF2_08520.
  Glyoxylate <=> Glycine. L-Alanine + Glyoxylate <=> Pyruvate + Glycine (R00369, EC 2.6.1.-). Catalysed by 2-aminoadipate transaminase: LINBF2_08520.
  Glycine <=> Ammonia. Glycine + Tetrahydrofolate + NAD+ <=> 5,10-Methylenetetrahydrofolate + Ammonia + CO2 + NADH + H+ (R01221, EC 1.4.1.27). Catalysed by dihydrolipoyl dehydrogenase: lpdA, odhL; glycine cleavage system H protein: gcvH (LINBF2_08540).
  Thiamin monophosphate <=> Thiamin diphosphate. ATP + Thiamin monophosphate <=> ADP + Thiamin diphosphate (R00617, EC 2.7.4.16). Catalysed by thiamine-monophosphate kinase: thiL (LINBF2_23720).
  Demethylmenaquinol <=> Menaquinol. Demethylmenaquinol + S-Adenosyl-L-methionine <=> Menaquinol + S-Adenosyl-L-homocysteine (R09736, EC 2.1.1.163). Catalysed by demethylmenaquinone methyltransferase / 2-methoxy-6-polyprenyl-1,4-benzoquinol methylase: ubiE.
  UDP-glucose <=> UDP-glucuronate. UDP-glucose + H2O + 2 NAD+ <=> UDP-glucuronate + 2 NADH + 2 H+ (R00286, EC 1.1.1.22). Catalysed by UDPglucose 6-dehydrogenase: udg2 (LINBF2_14900).
  Adenosyl cobyrinate a,c diamide <=> Adenosyl cobyrinate hexaamide. Adenosyl cobyrinate a,c diamide + 4 L-Glutamine + 4 ATP + 4 H2O <=> Adenosyl cobyrinate hexaamide + 4 L-Glutamate + 4 Orthophosphate + 4 ADP (R05225, EC 6.3.5.10). Catalysed by adenosylcobyric acid synthase: cobQ (LINBF2_08350).
  Adenosyl cobyrinate hexaamide <=> Adenosyl cobinamide. ATP + Adenosyl cobyrinate hexaamide + (R)-1-Aminopropan-2-ol <=> ADP + Orthophosphate + Adenosyl cobinamide (R07302, EC 6.3.1.10). Catalysed by adenosylcobinamide-phosphate synthase: cobD (LINBF2_18100).
  Adenosyl cobyrinate hexaamide <=> Adenosyl cobinamide phosphate. Adenosyl cobyrinate hexaamide + D-1-Aminopropan-2-ol O-phosphate + ATP <=> Adenosyl cobinamide phosphate + ADP + Orthophosphate (R06529, EC 6.3.1.10). Catalysed by adenosylcobinamide-phosphate synthase: cobD.
  5-Carboxy-2-pentenoyl-CoA <=> (3S)-3-Hydroxyadipyl-CoA. 5-Carboxy-2-pentenoyl-CoA + H2O <=> (3S)-3-Hydroxyadipyl-CoA (R06942, EC 4.2.1.17). Catalysed by enoyl-CoA hydratase: paaF_1.
  Coproporphyrin III <=> Fe-coproporphyrin III. Fe-coproporphyrin III + 2 H+ <=> Coproporphyrin III + Fe2+ (R11329, EC 4.99.1.9). Catalysed by protoporphyrin/coproporphyrin ferrochelatase: hemH.
  Nicotinate D-ribonucleotide <=> Deamino-NAD+. ATP + Nicotinate D-ribonucleotide <=> Diphosphate + Deamino-NAD+ (R03005, EC 2.7.7.18). Catalysed by nicotinate-nucleotide adenylyltransferase: nadD (LINBF2_13360).
  Deamino-NAD+ <=> NAD+. ATP + Deamino-NAD+ + L-Glutamine + H2O <=> AMP + Diphosphate + NAD+ + L-Glutamate (R00257, EC 6.3.5.1). Catalysed by NAD+ synthase (glutamine-hydrolysing): nadE (LINBF2_14050).
  (Z)-But-2-ene-1,2,3-tricarboxylate <=> (2S,3R)-3-Hydroxybutane-1,2,3-tricarboxylate. (2S,3R)-3-Hydroxybutane-1,2,3-tricarboxylate <=> (Z)-But-2-ene-1,2,3-tricarboxylate + H2O (R04425, EC 4.2.1.99). Catalysed by aconitate hydratase 2 / 2-methylisocitrate dehydratase: acnB.
  (2S,3R)-3-Hydroxybutane-1,2,3-tricarboxylate <=> Succinate. (2S,3R)-3-Hydroxybutane-1,2,3-tricarboxylate <=> Pyruvate + Succinate (R00409, EC 4.1.3.30). Catalysed by isocitrate/methylisocitrate lyase: aceA.
  D-Mannose 6-phosphate <=> D-Mannose 1-phosphate (R01818, EC 5.4.2.8). Catalysed by phosphomannomutase / phosphoglucomutase: pgm.
  Anthraniloyl-CoA <=> 2-Methylquinolin-4-ol. Anthraniloyl-CoA + 2 Malonyl-CoA <=> 2-Methylquinolin-4-ol + 3 CO2 + 3 CoA (R12049, EC 2.3.1.-). Catalysed by acyl carrier protein: acpP (LINBF2_20180).
  Indoleglycerol phosphate <=> Indole. Indoleglycerol phosphate <=> Indole + D-Glyceraldehyde 3-phosphate (R02340, EC 4.2.1.20). Catalysed by tryptophan synthase alpha chain: trpA.
  Acetate <=> Acetyl phosphate. ATP + Acetate <=> ADP + Acetyl phosphate (R00315, EC 2.7.2.1). Catalysed by acetate kinase: ackA (LINBF2_04980).
  Acetate <=> Acetyl-CoA. ATP + Acetate + CoA <=> AMP + Diphosphate + Acetyl-CoA (R00235, EC 6.2.1.1). Catalysed by acetyl-CoA synthetase: acsA (LINBF2_05500).
  5,10-Methylenetetrahydrofolate <=> 5-Methyltetrahydrofolate. 5-Methyltetrahydrofolate + NAD+ <=> 5,10-Methylenetetrahydrofolate + NADH + H+ (R07168, EC 1.5.1.54). Catalysed by methylenetetrahydrofolate reductase (NADH): metF (LINBF2_22870).
  IMP <=> Inosine. IMP + H2O <=> Inosine + Orthophosphate (R01126, EC 3.1.3.5). Catalysed by 5'/3'-nucleotidase: surE (LINBF2_09330).
  AMP <=> Adenosine. AMP + H2O <=> Adenosine + Orthophosphate (R00183, EC 3.1.3.5). Catalysed by 5'/3'-nucleotidase: surE.
  Thiamin monophosphate <=> Thiamine. Thiamin monophosphate + H2O <=> Thiamine + Orthophosphate (R02135, EC 3.1.3.100). Catalysed by ribosome biogenesis GTPase / thiamine phosphate phosphatase: rsgA (LINBF2_18090).
  UDP-N-acetyl-alpha-D-glucosamine <=> UDP-2-acetamido-2,6-dideoxy-beta-L-arabino-hexos-4-ulose. UDP-N-acetyl-alpha-D-glucosamine <=> UDP-2-acetamido-2,6-dideoxy-beta-L-arabino-hexos-4-ulose + H2O (R09697, EC 4.2.1.115). Catalysed by UDP-N-acetylglucosamine 4,6-dehydratase: pseB (LINBF2_04640).
  UDP-N-acetyl-alpha-D-glucosamine <=> UDP-2-acetamido-4-dehydro-2,6-dideoxyglucose. UDP-N-acetyl-alpha-D-glucosamine <=> UDP-2-acetamido-4-dehydro-2,6-dideoxyglucose + H2O (R10266, EC 4.2.1.135). Catalysed by UDP-N-acetylglucosamine 4,6-dehydratase: wbpM (LINBF2_02660).
  L-Threonine <=> 2-Oxobutanoate. L-Threonine <=> 2-Oxobutanoate + Ammonia (R00996, EC 4.3.1.19). Catalysed by threonine dehydratase: ilvA (LINBF2_03330).
  Ammonia <=> L-Glutamine. ATP + L-Glutamate + Ammonia <=> ADP + Orthophosphate + L-Glutamine (R00253, EC 6.3.1.2). Catalysed by glutamine synthetase: glnA (LINBF2_17150).
  (2R)-3-Sulfolactate <=> 3-Sulfopyruvate. (2R)-3-Sulfolactate + NAD+ <=> 3-Sulfopyruvate + NADH + H+ (R07136, EC 1.1.1.37). Catalysed by malate dehydrogenase: mdh.
  Propanoyl-CoA <=> Propenoyl-CoA. Electron-transferring flavoprotein + Propanoyl-CoA <=> Reduced electron-transferring flavoprotein + Propenoyl-CoA (R04432, EC 1.3.8.1). Catalysed by butyryl-CoA dehydrogenase: acads.
  3-Oxopropanoate <=> Acetyl-CoA. 3-Oxopropanoate + CoA + NAD+ <=> Acetyl-CoA + CO2 + NADH + H+ (R00705, EC 1.2.1.18, 1.2.1.27). Catalysed by malonate-semialdehyde dehydrogenase (acetylating) / methylmalonate-semialdehyde dehydrogenase: mmsA-1 (LINBF2_01210).
  3-Oxopropanoate <=> Acetyl-CoA. 3-Oxopropanoate + CoA + NADP+ <=> Acetyl-CoA + CO2 + NADPH + H+ (R00706, EC 1.2.1.18). Catalysed by malonate-semialdehyde dehydrogenase (acetylating) / methylmalonate-semialdehyde dehydrogenase: mmsA-1.
  O-Phospho-L-homoserine <=> L-Threonine. O-Phospho-L-homoserine + H2O <=> L-Threonine + Orthophosphate (R01466, EC 4.2.3.1). Catalysed by threonine synthase: thrC (LINBF2_09520).
  5-Carboxymethyl-2-hydroxymuconate <=> 5-Carboxy-2-oxohept-3-enedioate (R04379, EC 5.3.3.10). Catalysed by 5-carboxymethyl-2-hydroxymuconate isomerase: hpaF (LINBF2_00540).
  Cyclohex-1-ene-1-carbonyl-CoA <=> 2-Hydroxycyclohexane-1-carbonyl-CoA. Cyclohex-1-ene-1-carbonyl-CoA + H2O <=> 2-Hydroxycyclohexane-1-carbonyl-CoA (R05600, EC 4.2.1.-). Catalysed by cyclohex-1-ene-1-carboxyl-CoA hydratase: paaF_2 (LINBF2_15560).
  2-Oxocyclohexane-1-carbonyl-CoA <=> Pimeloyl-CoA. 2-Oxocyclohexane-1-carbonyl-CoA + H2O <=> Pimeloyl-CoA (R05592, EC 3.1.2.-). Catalysed by 2-ketocyclohexanecarboxyl-CoA hydrolase: menB (LINBF2_15590).
  Acetoacetate <=> (R)-3-Hydroxybutanoate. (R)-3-Hydroxybutanoate + NAD+ <=> Acetoacetate + NADH + H+ (R01361, EC 1.1.1.30). Catalysed by 3-hydroxybutyrate dehydrogenase: LINBF2_10730.
  1-Dephospho-KDO2-lipid A <=> 1-PEtN-KDO2-lipid A. Phosphatidylethanolamine + 1-Dephospho-KDO2-lipid A <=> Diacylglycerol + 1-PEtN-KDO2-lipid A (R12202, EC 2.7.8.43). Catalysed by lipid A ethanolaminephosphotransferase: LINBF2_15770.
  L-Serine <=> Pyruvate. L-Serine <=> Pyruvate + Ammonia (R00220, EC 4.3.1.19). Catalysed by threonine dehydratase: ilvA.
  1D-myo-Inositol 3-phosphate <=> myo-Inositol. 1D-myo-Inositol 3-phosphate + H2O <=> myo-Inositol + Orthophosphate (R01187, EC 3.1.3.25). Catalysed by myo-inositol-1(or 4)-monophosphatase: suhB (LINBF2_07550).
  L-Arginine <=> Agmatine. L-Arginine <=> Agmatine + CO2 (R00566, EC 4.1.1.19). Catalysed by arginine decarboxylase: LINBF2_13860.
  (S)-Malate <=> Pyruvate + CO2. (S)-Malate + NADP+ <=> Pyruvate + CO2 + NADPH + H+ (R00216, EC 1.1.1.40). Catalysed by malate dehydrogenase (oxaloacetate-decarboxylating)(NADP+): LINBF2_03110.
  Sulfate <=> Adenylyl sulfate. ATP + Sulfate <=> Diphosphate + Adenylyl sulfate (R00529, EC 2.7.7.4). Catalysed by sulfate adenylyltransferase subunit 1: cysN-2 (LINBF2_15300); sulfate adenylyltransferase subunit 2: cysD_1 (LINBF2_15290).
  3'-Phosphoadenylyl sulfate <=> Sulfite. Thioredoxin + 3'-Phosphoadenylyl sulfate <=> Thioredoxin disulfide + Sulfite + Adenosine 3',5'-bisphosphate (R02021, EC 1.8.4.8). Catalysed by phosphoadenosine phosphosulfate reductase: cysH (LINBF2_15280).
  (R)-2-Methylmalate <=> 2-Methylmaleate. (R)-2-Methylmalate <=> 2-Methylmaleate + H2O (R03896, EC 4.2.1.35). Catalysed by 3-isopropylmalate/(R)-2-methylmalate dehydratase large subunit: leuC; 3-isopropylmalate/(R)-2-methylmalate dehydratase small subunit: leuD.
  2-Methylmaleate <=> D-erythro-3-Methylmalate. 2-Methylmaleate + H2O <=> D-erythro-3-Methylmalate (R03898, EC 4.2.1.35). Catalysed by 3-isopropylmalate/(R)-2-methylmalate dehydratase large subunit: leuC; 3-isopropylmalate/(R)-2-methylmalate dehydratase small subunit: leuD.
  Dihydrolipoylprotein <=> Lipoylprotein. Dihydrolipoylprotein + NAD+ <=> Lipoylprotein + NADH + H+ (R03815, EC 1.8.1.4). Catalysed by dihydrolipoyl dehydrogenase: lpdA, odhL.
  UDP-alpha-D-galactose <=> UDP-glucose. UDP-glucose <=> UDP-alpha-D-galactose (R00291, EC 5.1.3.2). Catalysed by UDP-glucose 4-epimerase: galE (LINBF2_02760).
  1-Acyl-sn-glycerol 3-phosphate <=> Phosphatidate. Phosphatidate + CoA <=> 1-Acyl-sn-glycerol 3-phosphate + Acyl-CoA (R02241, EC 2.3.1.51). Catalysed by 1-acyl-sn-glycerol-3-phosphate acyltransferase: LINBF2_23160.
  (S)-1-Pyrroline-5-carboxylate <=> L-Proline. L-Proline + NAD+ <=> (S)-1-Pyrroline-5-carboxylate + NADH + H+ (R01248, EC 1.5.1.2). Catalysed by pyrroline-5-carboxylate reductase: proC.
  GMP <=> Guanosine. GMP + H2O <=> Guanosine + Orthophosphate (R01227, EC 3.1.3.5). Catalysed by 5'/3'-nucleotidase: surE.
  Sedoheptulose 7-phosphate <=> D-glycero-alpha-D-manno-Heptose 7-phosphate (R09769, EC 5.3.1.28). Catalysed by D-sedoheptulose 7-phosphate isomerase: gmhA.
  1,6-Anhydro-N-acetyl-beta-muramate <=> N-Acetylmuramic acid 6-phosphate. ATP + 1,6-Anhydro-N-acetyl-beta-muramate + H2O <=> ADP + N-Acetylmuramic acid 6-phosphate (R12755, EC 2.7.1.170). Catalysed by anhydro-N-acetylmuramic acid kinase: anmK (LINBF2_22820).
  3-Phosphonooxypyruvate <=> O-Phospho-L-serine. O-Phospho-L-serine + 2-Oxoglutarate <=> 3-Phosphonooxypyruvate + L-Glutamate (R04173, EC 2.6.1.52). Catalysed by phosphoserine aminotransferase: serC.
  Succinate semialdehyde <=> Succinate. Succinate semialdehyde + NAD+ + H2O <=> Succinate + NADH + H+ (R00713, EC 1.2.1.16). Catalysed by succinate-semialdehyde dehydrogenase / glutarate-semialdehyde dehydrogenase: gabG.
  Succinate semialdehyde <=> Succinate. Succinate semialdehyde + NADP+ + H2O <=> Succinate + NADPH + H+ (R00714, EC 1.2.1.16, 1.2.1.79). Catalysed by succinate-semialdehyde dehydrogenase / glutarate-semialdehyde dehydrogenase: gabG.
  Prephenate <=> L-Arogenate. Oxaloacetate + L-Arogenate <=> L-Aspartate + Prephenate (R01731, EC 2.6.1.57). Catalysed by aromatic-amino-acid transaminase: tyrB-2.
  CDP-diacylglycerol <=> Phosphatidylserine. CDP-diacylglycerol + L-Serine <=> CMP + Phosphatidylserine (R01800, EC 2.7.8.8). Catalysed by CDP-diacylglycerol---serine O-phosphatidyltransferase: pssA (LINBF2_13940).
  L-Arogenate <=> L-Phenylalanine. L-Arogenate <=> L-Phenylalanine + H2O + CO2 (R00691, EC 4.2.1.51). Catalysed by chorismate mutase / prephenate dehydratase: pheA.
  D-Glucose 1-phosphate <=> D-Glucose 6-phosphate (R08639, EC 5.4.2.2). Catalysed by phosphomannomutase / phosphoglucomutase: pgm.
  Ubiquinone + NADH + H+ => Ubiquinol + NAD+. Ubiquinone + NADH + H+ + 4 H+ <=> Ubiquinol + NAD+ + 4 H+ (R11945, EC 7.1.1.2). Catalysed by NADH-quinone oxidoreductase subunit A: nuoA (LINBF2_07770); NADH-quinone oxidoreductase subunit B: nuoB1 (LINBF2_07780); NADH-quinone oxidoreductase subunit C: nuoC (LINBF2_07790); NADH-quinone oxidoreductase subunit D: nuoD (LINBF2_07800); NADH-quinone oxidoreductase subunit E: nuoE (LINBF2_07810); NADH-quinone oxidoreductase subunit F: nuoF (LINBF2_07820); NADH-quinone oxidoreductase subunit G: nuoG (LINBF2_07830); NADH-quinone oxidoreductase subunit H: nuoH (LINBF2_07840); NADH-quinone oxidoreductase subunit I: nuoI (LINBF2_07850); NADH-quinone oxidoreductase subunit J: nuoJ (LINBF2_07860); NADH-quinone oxidoreductase subunit K: nuoK (LINBF2_07870); NADH-quinone oxidoreductase subunit L: nuoL (LINBF2_07880); NADH-quinone oxidoreductase subunit M: nuoM (LINBF2_07890); NADH-quinone oxidoreductase subunit N: nuoN (LINBF2_07900).
  D-Ribose 5-phosphate <=> 5-Phospho-alpha-D-ribose 1-diphosphate. ATP + D-Ribose 5-phosphate <=> AMP + 5-Phospho-alpha-D-ribose 1-diphosphate (R01049, EC 2.7.6.1). Catalysed by ribose-phosphate pyrophosphokinase: prsA (LINBF2_18720).
  Thiosulfate <=> Sulfate. Thiosulfate + 5 H2O + 8 Ferricytochrome c <=> 2 Sulfate + 8 Ferrocytochrome c + 10 H+ (R10151). Catalysed by S-sulfosulfanyl-L-cysteine sulfohydrolase: soxB (LINBF2_19650); sulfane dehydrogenase subunit SoxC: soxC (LINBF2_19710); sulfur-oxidizing protein SoxY: soxY (LINBF2_19690); sulfur-oxidizing protein SoxZ: soxZ (LINBF2_19680).
  Hydrogen sulfide <=> Sulfur. Hydrogen sulfide + 2 Ferricytochrome c <=> Sulfur + 2 Ferrocytochrome c + 2 H+ (R09499, EC 1.8.2.3). Catalysed by sulfide dehydrogenase [flavocytochrome c] flavoprotein chain: fccB-2 (LINBF2_19770); cytochrome subunit of sulfide dehydrogenase: LINBF2_19760.
  2-Oxoadipate <=> Glutaryl-CoA. 2-Oxoadipate + CoA + NAD+ <=> Glutaryl-CoA + CO2 + NADH + H+ (R01933, EC 1.2.1.-). Catalysed by dihydrolipoyl dehydrogenase: lpdA, odhL; 2-oxoglutarate dehydrogenase E2 component (dihydrolipoamide succinyltransferase): sucB.
  Malonyl-[acyl-carrier protein] + Hexadecanoyl-[acp] <=> 3-Oxostearoyl-[acp]. Hexadecanoyl-[acp] + Malonyl-[acyl-carrier protein] <=> 3-Oxostearoyl-[acp] + Acyl-carrier protein + CO2 (R07762, EC 2.3.1.179). Catalysed by 3-oxoacyl-[acyl-carrier-protein] synthase II: fabF.
  (3R)-3-Hydroxyoctadecanoyl-[acyl-carrier protein] <=> (2E)-Octadecenoyl-[acp]. (3R)-3-Hydroxyoctadecanoyl-[acyl-carrier protein] <=> (2E)-Octadecenoyl-[acp] + H2O (R07764, EC 2.3.1.-, 4.2.1.-). Catalysed by 3-hydroxyacyl-[acyl-carrier-protein] dehydratase: fabZ.
  (2E)-Octadecenoyl-[acp] <=> Octadecanoyl-[acyl-carrier protein]. (2E)-Octadecenoyl-[acp] + NADH + H+ <=> Octadecanoyl-[acyl-carrier protein] + NAD+ (R07765, EC 1.3.1.9). Catalysed by enoyl-[acyl-carrier protein] reductase I: fabI_1, fabI_2.
  CoA <=> Acyl-carrier protein. CoA + Apo-[acyl-carrier protein] <=> Adenosine 3',5'-bisphosphate + Acyl-carrier protein (R01625, EC 2.7.8.7). Catalysed by holo-[acyl-carrier protein] synthase: acpS (LINBF2_20080).
  L-Glutamate <=> L-Glutamine. L-Glutamine + H2O <=> L-Glutamate + Ammonia (R00256, EC 6.3.5.5). Catalysed by carbamoyl-phosphate synthase large subunit: carB; carbamoyl-phosphate synthase small subunit: carA.
  L-Glutamate <=> D-Glutamate (R00260, EC 5.1.1.3). Catalysed by glutamate racemase: murI (LINBF2_12370).
  2-Oxoglutarate <=> L-Glutamate. 2 L-Glutamate + NADP+ <=> L-Glutamine + 2-Oxoglutarate + NADPH + H+ (R00114, EC 1.4.1.13). Catalysed by glutamate synthase (NADPH) large chain: glt1; glutamate synthase (NADPH) small chain: gltD.
  Glyoxylate <=> Glycolate. Glycolate + Acceptor <=> Glyoxylate + Reduced acceptor (R00476, EC 1.1.99.14). Catalysed by glycolate dehydrogenase FAD-linked subunit: glcD; glycolate dehydrogenase FAD-binding subunit: glcE; glycolate dehydrogenase iron-sulfur subunit: glcF.
  Pyruvate <=> (S)-Lactate. (S)-Lactate + 2 Ferricytochrome c <=> Pyruvate + 2 Ferrocytochrome c + 2 H+ (R00196, EC 1.1.2.3). Catalysed by L-lactate dehydrogenase (cytochrome): LINBF2_20400.
  Acetate <=> Acetyl adenylate. ATP + Acetate <=> Diphosphate + Acetyl adenylate (R00316, EC 6.2.1.1). Catalysed by acetyl-CoA synthetase: acsA.
  Acetyl adenylate <=> Acetyl-CoA. Acetyl adenylate + CoA <=> AMP + Acetyl-CoA (R00236, EC 6.2.1.1). Catalysed by acetyl-CoA synthetase: acsA.
  Pyruvate <=> Acetyl-CoA. Pyruvate + CoA + NAD+ <=> Acetyl-CoA + CO2 + NADH + H+ (R00209, EC 1.2.1.104). Catalysed by pyruvate dehydrogenase E1 component: aceE (LINBF2_11520); dihydrolipoyl dehydrogenase: lpdA, odhL; pyruvate dehydrogenase E2 component (dihydrolipoyllysine-residue acetyltransferase): aceF (LINBF2_11530).
  Pyruvate <=> L-Cysteine. L-Cysteine + H2O <=> Hydrogen sulfide + Pyruvate + Ammonia (R00782, EC 4.4.1.13). Catalysed by cysteine-S-conjugate beta-lyase: metC.
  L-Cystine <=> Thiocysteine. L-Cystine + H2O <=> Pyruvate + Ammonia + Thiocysteine (R02408, EC 4.4.1.13). Catalysed by cysteine-S-conjugate beta-lyase: metC.
  D-Alanine <=> D-Alanyl-D-alanine. ATP + 2 D-Alanine <=> ADP + Orthophosphate + D-Alanyl-D-alanine (R01150, EC 6.3.2.4). Catalysed by D-alanine-D-alanine ligase: ddlB (LINBF2_03910).
  L-Cysteine + [Enzyme]-cysteine <=> [Enzyme]-S-sulfanylcysteine. [Enzyme]-cysteine + L-Cysteine <=> [Enzyme]-S-sulfanylcysteine + L-Alanine (R07460, EC 2.8.1.7). Catalysed by cysteine desulfurase: iscS (LINBF2_09960).
  Phosphoenolpyruvate <=> Pyruvate. Nucleoside triphosphate + Pyruvate <=> NDP + Phosphoenolpyruvate (R02320, EC 2.7.1.40). Catalysed by pyruvate kinase: pyk.
  2-Oxoglutarate <=> Succinyl-CoA. 2-Oxoglutarate + CoA + NAD+ <=> Succinyl-CoA + CO2 + NADH + H+ (R08549, EC 1.2.1.105). Catalysed by 2-oxoglutarate dehydrogenase E1 component: sucA; dihydrolipoyl dehydrogenase: lpdA, odhL; 2-oxoglutarate dehydrogenase E2 component (dihydrolipoamide succinyltransferase): sucB.
  Succinate semialdehyde <=> 2,4-Dihydroxyhept-2-enedioate. Succinate semialdehyde + Pyruvate <=> 2,4-Dihydroxyhept-2-enedioate (R01647, EC 4.1.2.52). Catalysed by 4-hydroxy-2-oxoheptanedioate aldolase: hpcH_1 (LINBF2_00530), hpcH_2 (LINBF2_17340).
  2-Methylpropanoyl-CoA <=> 2-Methylprop-2-enoyl-CoA. 2-Methylpropanoyl-CoA + Acceptor <=> 2-Methylprop-2-enoyl-CoA + Reduced acceptor (R02661, EC 1.3.8.1, 1.3.8.7). Catalysed by butyryl-CoA dehydrogenase: acads; acyl-CoA dehydrogenase: LINBF2_08370, LINBF2_13620, LINBF2_24410.
  2-Methylprop-2-enoyl-CoA <=> (S)-3-Hydroxyisobutyryl-CoA. 2-Methylprop-2-enoyl-CoA + H2O <=> (S)-3-Hydroxyisobutyryl-CoA (R04224, EC 4.2.1.17). Catalysed by enoyl-CoA hydratase: paaF_1.
  (S)-Methylmalonate semialdehyde <=> Propanoyl-CoA. (S)-Methylmalonate semialdehyde + CoA + NAD+ <=> Propanoyl-CoA + CO2 + NADH + H+ (R00935, EC 1.2.1.27). Catalysed by malonate-semialdehyde dehydrogenase (acetylating) / methylmalonate-semialdehyde dehydrogenase: mmsA-1.
  D-Phenylalanine <=> Phenylpyruvate. D-Phenylalanine + H2O + Quinone <=> Phenylpyruvate + Ammonia + Hydroquinone (R01374, EC 1.4.5.1). Catalysed by D-amino-acid dehydrogenase: dadA3 (LINBF2_06100), dadA (LINBF2_10790).
  L-Phenylalanine <=> 2-Phenylacetamide. L-Phenylalanine + Oxygen <=> 2-Phenylacetamide + CO2 (R00698, EC 1.11.1.21). Catalysed by catalase-peroxidase: katG (LINBF2_21690).
  4-Coumaryl alcohol <=> p-Hydroxyphenyl lignin (R04007, EC 1.11.1.21). Catalysed by catalase-peroxidase: katG.
  Coniferyl alcohol <=> Guaiacyl lignin (R02596, EC 1.11.1.21). Catalysed by catalase-peroxidase: katG.
  Sinapyl alcohol <=> Syringyl lignin (R03919, EC 1.11.1.21). Catalysed by catalase-peroxidase: katG.
  Itaconate <=> Itaconyl-CoA. ATP + Itaconate + CoA <=> ADP + Orthophosphate + Itaconyl-CoA (R02404, EC 6.2.1.5). Catalysed by succinyl-CoA synthetase alpha subunit: sucD; succinyl-CoA synthetase beta subunit: sucC.
  GTP <=> Guanosine 3'-diphosphate 5'-triphosphate. ATP + GTP <=> AMP + Guanosine 3'-diphosphate 5'-triphosphate (R00429, EC 2.7.6.5). Catalysed by GTP pyrophosphokinase: relA (LINBF2_10740).
  Guanosine 3'-diphosphate 5'-triphosphate <=> Guanosine 3',5'-bis(diphosphate). Guanosine 3'-diphosphate 5'-triphosphate + H2O <=> Guanosine 3',5'-bis(diphosphate) + Orthophosphate (R03409, EC 3.6.1.11, 3.6.1.40). Catalysed by exopolyphosphatase / guanosine-5'-triphosphate,3'-diphosphate pyrophosphatase: ppx (LINBF2_14800).
  GDP <=> GTP. GTP + Pyruvate <=> GDP + Phosphoenolpyruvate (R00430, EC 2.7.1.40). Catalysed by pyruvate kinase: pyk.
  Xanthosine 5'-phosphate <=> Xanthosine. Xanthosine 5'-phosphate + H2O <=> Xanthosine + Orthophosphate (R02719, EC 3.1.3.5). Catalysed by 5'/3'-nucleotidase: surE.
  Deoxyguanosine <=> dGMP. dGMP + H2O <=> Deoxyguanosine + Orthophosphate (R01968, EC 3.1.3.5). Catalysed by 5'/3'-nucleotidase: surE.
  Dihydrofolate <=> Folate. Dihydrofolate + NAD+ <=> Folate + NADH + H+ (R02235, EC 1.5.1.3). Catalysed by dihydrofolate reductase: folA.
  Folate <=> Tetrahydrofolate. Tetrahydrofolate + 2 NAD+ <=> Folate + 2 NADH + 2 H+ (R00937, EC 1.5.1.3). Catalysed by dihydrofolate reductase: folA.
  Tetrahydrofolate <=> 10-Formyltetrahydrofolate. 10-Formyltetrahydrofolate + H2O <=> Formate + Tetrahydrofolate (R00944, EC 3.5.1.10). Catalysed by formyltetrahydrofolate deformylase: purU (LINBF2_01830).
  Tetrahydrofolate <=> 10-Formyltetrahydrofolate. L-Methionyl-tRNA + 10-Formyltetrahydrofolate <=> Tetrahydrofolate + N-Formylmethionyl-tRNA (R03940, EC 2.1.2.9). Catalysed by methionyl-tRNA formyltransferase: fmt (LINBF2_24730).
  Tetrahydrofolate <=> 5,10-Methenyltetrahydrofolate. 5'-Phosphoribosylglycinamide + 5,10-Methenyltetrahydrofolate + H2O <=> 5'-Phosphoribosyl-N-formylglycinamide + Tetrahydrofolate (R04326, EC 2.1.2.2). Catalysed by phosphoribosylglycinamide formyltransferase 1: purN.
  Folate <=> Tetrahydrofolate. Tetrahydrofolate + 2 NADP+ <=> Folate + 2 NADPH + 2 H+ (R00940, EC 1.5.1.3). Catalysed by dihydrofolate reductase: folA.
  Dihydrofolate <=> Folate. Dihydrofolate + NADP+ <=> Folate + NADPH + H+ (R02236, EC 1.5.1.3). Catalysed by dihydrofolate reductase: folA.
  L-Methionine <=> Methanethiol. O-Acetyl-L-homoserine + Methanethiol <=> L-Methionine + Acetate (R00651, EC 2.5.1.49). Catalysed by O-acetylhomoserine (thiol)-lyase: cysD_2 (LINBF2_17010).
  P1,P4-Bis(5'-adenosyl)tetraphosphate <=> ADP. P1,P4-Bis(5'-adenosyl)tetraphosphate + H2O <=> 2 ADP (R00125, EC 3.6.1.41). Catalysed by bis(5'-nucleosyl)-tetraphosphatase (symmetrical): apaH (LINBF2_06630).
  AMP <=> Adenine. AMP + H2O <=> Adenine + D-Ribose 5-phosphate (R00182, EC 3.2.2.4). Catalysed by AMP nucleosidase: amn (LINBF2_02450).
  dATP <=> dADP. dATP + Pyruvate <=> dADP + Phosphoenolpyruvate (R01138, EC 2.7.1.40). Catalysed by pyruvate kinase: pyk.
  dADP <=> dAMP. ATP + dAMP <=> ADP + dADP (R01547, EC 2.7.4.3). Catalysed by adenylate kinase: adK.
  dAMP <=> Deoxyadenosine. dAMP + H2O <=> Deoxyadenosine + Orthophosphate (R02088, EC 3.1.3.5). Catalysed by 5'/3'-nucleotidase: surE.
  Methanesulfonic acid <=> Sulfite. Methanesulfonic acid + Reduced FMN + Oxygen <=> FMN + Sulfite + H2O + Formaldehyde (R10206, EC 1.14.14.34, 1.14.14.5). Catalysed by alkanesulfonate monooxygenase: ssuD (LINBF2_19550).
  Hypoxanthine <=> Adenine. Adenine + H2O <=> Hypoxanthine + Ammonia (R01244, EC 3.5.4.2). Catalysed by adenine deaminase: add (LINBF2_06530).

This pathway is Metabolic pathways - Limnohabitans sp. INBF002.
KEGG pathway limi01100
